A KEGG organism pathway
Organism: Francisella tularensis subsp. novicida DPG 3A-IS (Prokaryotes > Bacteria > other Gammaproteobacteria > Francisella)
Projected from a reference pathway through KEGG orthologs, so not all of it need apply to this organism.

Reaction sequence 1:
1) Malonyl-[acyl-carrier protein] => Malonyl-[acp] methyl ester. S-Adenosyl-L-methionine + Malonyl-[acyl-carrier protein] <=> S-Adenosyl-L-homocysteine + Malonyl-[acp] methyl ester (R09543, EC 2.1.1.197). Catalysed by malonyl-CoA O-methyltransferase: CH70_1209, CH70_1627.
2) Malonyl-[acp] methyl ester => 3-Ketoglutaryl-[acp] methyl ester. Malonyl-[acp] methyl ester + Malonyl-[acyl-carrier protein] <=> 3-Ketoglutaryl-[acp] methyl ester + CO2 + Acyl-carrier protein (R10115, EC 2.3.1.179). Catalysed by 3-oxoacyl-[acyl-carrier-protein] synthase II: fabF (CH70_602).
3) 3-Ketoglutaryl-[acp] methyl ester => 3-Hydroxyglutaryl-[acp] methyl ester. 3-Ketoglutaryl-[acp] methyl ester + NADPH + H+ <=> 3-Hydroxyglutaryl-[acp] methyl ester + NADP+ (R10116, EC 1.1.1.100). Catalysed by 3-oxoacyl-[acyl-carrier protein] reductase: CH70_1184, fabG (CH70_604).
4) 3-Hydroxyglutaryl-[acp] methyl ester => Enoylglutaryl-[acp] methyl ester. 3-Hydroxyglutaryl-[acp] methyl ester <=> Enoylglutaryl-[acp] methyl ester + H2O (R10117, EC 4.2.1.59). Catalysed by 3-hydroxyacyl-[acyl-carrier-protein] dehydratase: fabZ (CH70_450).
5) Enoylglutaryl-[acp] methyl ester => Glutaryl-[acp] methyl ester. Enoylglutaryl-[acp] methyl ester + NADPH + H+ <=> Glutaryl-[acp] methyl ester + NADP+ (R10118, EC 1.3.1.10). Catalysed by enoyl-[acyl-carrier protein] reductase I: fabI (CH70_702).
6) Glutaryl-[acp] methyl ester => 3-Ketopimeloyl-[acp] methyl ester. Glutaryl-[acp] methyl ester + Malonyl-[acyl-carrier protein] <=> 3-Ketopimeloyl-[acp] methyl ester + CO2 + Acyl-carrier protein (R10119, EC 2.3.1.179). Catalysed by 3-oxoacyl-[acyl-carrier-protein] synthase II: fabF.
7) 3-Ketopimeloyl-[acp] methyl ester => 3-Hydroxypimeloyl-[acp] methyl ester. 3-Ketopimeloyl-[acp] methyl ester + NADPH + H+ <=> 3-Hydroxypimeloyl-[acp] methyl ester + NADP+ (R10120, EC 1.1.1.100). Catalysed by 3-oxoacyl-[acyl-carrier protein] reductase: CH70_1184, fabG.
8) 3-Hydroxypimeloyl-[acp] methyl ester => Enoylpimeloyl-[acp] methyl ester. 3-Hydroxypimeloyl-[acp] methyl ester <=> Enoylpimeloyl-[acp] methyl ester + H2O (R10121, EC 4.2.1.59). Catalysed by 3-hydroxyacyl-[acyl-carrier-protein] dehydratase: fabZ.
9) Enoylpimeloyl-[acp] methyl ester => Pimeloyl-[acyl-carrier protein] methyl ester. Enoylpimeloyl-[acp] methyl ester + NADPH + H+ <=> Pimeloyl-[acyl-carrier protein] methyl ester + NADP+ (R10122, EC 1.3.1.10). Catalysed by enoyl-[acyl-carrier protein] reductase I: fabI.
10) Pimeloyl-[acyl-carrier protein] methyl ester => Pimeloyl-[acyl-carrier protein]. Pimeloyl-[acyl-carrier protein] methyl ester + H2O <=> Pimeloyl-[acyl-carrier protein] + Methanol (R09725, EC 3.1.1.85). Catalysed by pimeloyl-[acyl-carrier protein] methyl ester esterase: CH70_1204.

Reaction sequence 2:
1) UMP <=> UDP. ATP + UMP <=> ADP + UDP (R00158, EC 2.7.4.22). Catalysed by uridylate kinase: pyrH (CH70_1857).
2) UDP <=> UTP. ATP + UDP <=> ADP + UTP (R00156, EC 2.7.4.6). Catalysed by nucleoside-diphosphate kinase: ndk (CH70_1813).
3) UTP => CTP. ATP + UTP + Ammonia <=> ADP + Orthophosphate + CTP (R00571, EC 6.3.4.2). Catalysed by CTP synthase: pyrG (CH70_1814). Alternatively: ATP + UTP + L-Glutamine + H2O <=> ADP + Orthophosphate + CTP + L-Glutamate (R00573, EC 6.3.4.2). Catalysed by CTP synthase: pyrG.
4) CTP <=> CDP. ATP + CDP <=> ADP + CTP (R00570, EC 2.7.4.6). Catalysed by nucleoside-diphosphate kinase: ndk.

Reaction sequence 3:
1) Pantothenate => D-4'-Phosphopantothenate. ATP + Pantothenate <=> ADP + D-4'-Phosphopantothenate (R03018, EC 2.7.1.33). Catalysed by type III pantothenate kinase: coaX (CH70_310), coaX (CH70_588).
2) D-4'-Phosphopantothenate => (R)-4'-Phosphopantothenoyl-L-cysteine. CTP + D-4'-Phosphopantothenate + L-Cysteine <=> CMP + Diphosphate + (R)-4'-Phosphopantothenoyl-L-cysteine (R04231, EC 6.3.2.5). Catalysed by phosphopantothenoylcysteine decarboxylase / phosphopantothenate---cysteine ligase: coaBC (CH70_806).
3) (R)-4'-Phosphopantothenoyl-L-cysteine => Pantetheine 4'-phosphate. (R)-4'-Phosphopantothenoyl-L-cysteine <=> Pantetheine 4'-phosphate + CO2 (R03269, EC 4.1.1.36). Catalysed by phosphopantothenoylcysteine decarboxylase / phosphopantothenate---cysteine ligase: coaBC.
4) Pantetheine 4'-phosphate => Dephospho-CoA. ATP + Pantetheine 4'-phosphate <=> Diphosphate + Dephospho-CoA (R03035, EC 2.7.7.3). Catalysed by pantetheine-phosphate adenylyltransferase: coaD (CH70_1291).
5) Dephospho-CoA => CoA. ATP + Dephospho-CoA <=> ADP + CoA (R00130, EC 2.7.1.24). Catalysed by dephospho-CoA kinase: coaE (CH70_438).

Reaction sequence 4:
1) Pimeloyl-[acyl-carrier protein] => 8-Amino-7-oxononanoate. Pimeloyl-[acyl-carrier protein] + L-Alanine <=> 8-Amino-7-oxononanoate + Acyl-carrier protein + CO2 (R10124, EC 2.3.1.47). Catalysed by 8-amino-7-oxononanoate synthase: CH70_1208.
2) New starting compound: Pimeloyl-CoA => 8-Amino-7-oxononanoate. Pimeloyl-CoA + L-Alanine <=> 8-Amino-7-oxononanoate + CoA + CO2 (R03210, EC 2.3.1.47). Catalysed by 8-amino-7-oxononanoate synthase: CH70_1208.
3) 8-Amino-7-oxononanoate => 7,8-Diaminononanoate. S-Adenosyl-L-methionine + 8-Amino-7-oxononanoate <=> S-Adenosyl-4-methylthio-2-oxobutanoate + 7,8-Diaminononanoate (R03231, EC 2.6.1.62). Catalysed by adenosylmethionine---8-amino-7-oxononanoate aminotransferase: bioA (CH70_1206).
4) 7,8-Diaminononanoate => Dethiobiotin. ATP + 7,8-Diaminononanoate + CO2 <=> ADP + Orthophosphate + Dethiobiotin (R03182, EC 6.3.3.3). Catalysed by dethiobiotin synthetase: bioD (CH70_1211).
5) Dethiobiotin => Biotin. Dethiobiotin + Sulfur donor + 2 S-Adenosyl-L-methionine + 2 e- + 2 H+ <=> Biotin + 2 L-Methionine + 2 5'-Deoxyadenosine (R01078, EC 2.8.1.6). Catalysed by biotin synthase: bioB (CH70_1207).

Reaction sequence 5:
1) IMP => N6-(1,2-Dicarboxyethyl)-AMP. GTP + IMP + L-Aspartate <=> GDP + Orthophosphate + N6-(1,2-Dicarboxyethyl)-AMP (R01135, EC 6.3.4.4). Catalysed by adenylosuccinate synthase: purA (CH70_1913).
2) N6-(1,2-Dicarboxyethyl)-AMP => AMP. N6-(1,2-Dicarboxyethyl)-AMP <=> Fumarate + AMP (R01083, EC 4.3.2.2). Catalysed by adenylosuccinate lyase: purB (CH70_215).
3) AMP => ADP. ATP + AMP <=> 2 ADP (R00127, EC 2.7.4.3). Catalysed by adenylate kinase: CH70_787.
4) ADP => ATP. ATP + NDP <=> ADP + Nucleoside triphosphate (R00331, EC 2.7.4.6). Catalysed by nucleoside-diphosphate kinase: ndk.

Reaction sequence 6:
1) Octanoyl-[acp] => [Lipoyl-carrier protein E2]-N6-octanoyl-L-lysine. Octanoyl-[acp] + Lipoyl-carrier protein E2 <=> [Lipoyl-carrier protein E2]-N6-octanoyl-L-lysine + Acyl-carrier protein (R12427, EC 2.3.1.181). Catalysed by lipoyl(octanoyl) transferase: lipB (CH70_1156).
2) [Lipoyl-carrier protein E2]-N6-octanoyl-L-lysine => Enzyme N6-(dihydrolipoyl)lysine. [Lipoyl-carrier protein E2]-N6-octanoyl-L-lysine + [Fe-S] cluster scaffold protein carrying a [4Fe-4S]2+ cluster + 2 S-Adenosyl-L-methionine + 2 Reduced [2Fe-2S] ferredoxin + 8 H+ <=> Enzyme N6-(dihydrolipoyl)lysine + [Fe-S] cluster scaffold protein + 2 Hydrogen sulfide + 4 Fe2+ + 2 L-Methionine + 2 5'-Deoxyadenosine + 2 Oxidized [2Fe-2S] ferredoxin (R12423, EC 2.8.1.8). Catalysed by lipoyl synthase: lipA (CH70_914).
3) From the substrate of step 1: Octanoyl-[acp] => [Glycine cleavage system H]-N6-octanoyl-L-lysine. Octanoyl-[acp] + Glycine cleavage system H <=> [Glycine cleavage system H]-N6-octanoyl-L-lysine + Acyl-carrier protein (R12428, EC 2.3.1.181). Catalysed by lipoyl(octanoyl) transferase: lipB.
4) [Glycine cleavage system H]-N6-octanoyl-L-lysine => Dihydrolipoylprotein. [Glycine cleavage system H]-N6-octanoyl-L-lysine + [Fe-S] cluster scaffold protein carrying a [4Fe-4S]2+ cluster + 2 S-Adenosyl-L-methionine + 2 Reduced [2Fe-2S] ferredoxin + 8 H+ <=> Dihydrolipoylprotein + [Fe-S] cluster scaffold protein + 2 Hydrogen sulfide + 4 Fe2+ + 2 L-Methionine + 2 5'-Deoxyadenosine + 2 Oxidized [2Fe-2S] ferredoxin (R12424, EC 2.8.1.8). Catalysed by lipoyl synthase: lipA.

Reaction sequence 7:
1) L-Glutamate => gamma-L-Glutamyl-L-cysteine. ATP + L-Glutamate + L-Cysteine <=> ADP + Orthophosphate + gamma-L-Glutamyl-L-cysteine (R00894, EC 6.3.2.2). Catalysed by glutamate---cysteine ligase: gshA (CH70_1807).
2) gamma-L-Glutamyl-L-cysteine => Glutathione. ATP + gamma-L-Glutamyl-L-cysteine + Glycine <=> ADP + Orthophosphate + Glutathione (R00497, EC 6.3.2.3). Catalysed by glutathione synthase: gshB (CH70_1218).

Reaction sequence 8 (genes listed for only part of it):
1) L-Glutamate => L-Glutamyl-tRNA(Glu). tRNA(Glu) + L-Glutamate + ATP <=> L-Glutamyl-tRNA(Glu) + Diphosphate + AMP (R05578, EC 6.1.1.17). Catalysed by glutamyl-tRNA synthetase: gltX (CH70_1866).
2) L-Glutamyl-tRNA(Glu) => (S)-4-Amino-5-oxopentanoate. L-Glutamyl-tRNA(Glu) + NADPH + H+ <=> (S)-4-Amino-5-oxopentanoate + tRNA(Glu) + NADP+ (R04109, EC 1.2.1.70). Catalysed by glutamyl-tRNA reductase: hemA (CH70_369).
3) (S)-4-Amino-5-oxopentanoate => 5-Aminolevulinate. 5-Aminolevulinate <=> (S)-4-Amino-5-oxopentanoate (R02272, EC 5.4.3.8). Catalysed by glutamate-1-semialdehyde 2,1-aminomutase: hemL (CH70_1217).
4) 5-Aminolevulinate => Porphobilinogen. 2 5-Aminolevulinate <=> Porphobilinogen + 2 H2O (R00036, EC 4.2.1.24). Catalysed by porphobilinogen synthase: CH70_1506.
5) Porphobilinogen => Hydroxymethylbilane. 4 Porphobilinogen + H2O <=> Hydroxymethylbilane + 4 Ammonia (R00084, EC 2.5.1.61). Catalysed by hydroxymethylbilane synthase: hemC (CH70_1957).
6) Hydroxymethylbilane => Uroporphyrinogen III. Hydroxymethylbilane <=> Uroporphyrinogen III + H2O (R03165, EC 4.2.1.75). Catalysed by uroporphyrinogen-III synthase: CH70_567.
7) Uroporphyrinogen III => Coproporphyrinogen III. Uroporphyrinogen III <=> Coproporphyrinogen III + 4 CO2 (R03197, EC 4.1.1.37). Catalysed by uroporphyrinogen decarboxylase: hemE (CH70_247).
8) Coproporphyrinogen III => Protoporphyrinogen IX. Coproporphyrinogen III + Oxygen <=> Protoporphyrinogen IX + 2 CO2 + 2 H2O (R03220, EC 1.3.3.3). Catalysed by coproporphyrinogen III oxidase: CH70_1051, CH70_996.
9) Protoporphyrinogen IX => Protoporphyrin. Reaction R03222 or R09489 or R12605. No gene is listed for this step.
10) Protoporphyrin => Heme. Protoporphyrin + Fe2+ <=> Heme + 2 H+ (R00310, EC 4.98.1.1). Catalysed by protoporphyrin/coproporphyrin ferrochelatase: hemH (CH70_818).

Reaction sequence 9 (genes listed for only part of it):
1) GTP => 2,5-Diamino-6-(5-phospho-D-ribosylamino)pyrimidin-4(3H)-one. GTP + 4 H2O <=> Formate + 2,5-Diamino-6-(5-phospho-D-ribosylamino)pyrimidin-4(3H)-one + 2 Orthophosphate (R00425, EC 3.5.4.25). Catalysed by 3,4-dihydroxy 2-butanone 4-phosphate synthase / GTP cyclohydrolase II: ribB (CH70_14).
2) 2,5-Diamino-6-(5-phospho-D-ribosylamino)pyrimidin-4(3H)-one => 5-Amino-6-(5'-phosphoribosylamino)uracil. 2,5-Diamino-6-(5-phospho-D-ribosylamino)pyrimidin-4(3H)-one + H2O <=> 5-Amino-6-(5'-phosphoribosylamino)uracil + Ammonia (R03459, EC 3.5.4.26). Catalysed by diaminohydroxyphosphoribosylaminopyrimidine deaminase / 5-amino-6-(5-phosphoribosylamino)uracil reductase: ribD (CH70_12).
3) 5-Amino-6-(5'-phosphoribosylamino)uracil => 5-Amino-6-(5'-phospho-D-ribitylamino)uracil. 5-Amino-6-(5'-phospho-D-ribitylamino)uracil + NADP+ <=> 5-Amino-6-(5'-phosphoribosylamino)uracil + NADPH + H+ (R03458, EC 1.1.1.193). Catalysed by diaminohydroxyphosphoribosylaminopyrimidine deaminase / 5-amino-6-(5-phosphoribosylamino)uracil reductase: ribD.
4) 5-Amino-6-(5'-phospho-D-ribitylamino)uracil => 5-Amino-6-(1-D-ribitylamino)uracil. Reaction R07280. No gene is listed for this step.
5) New starting compound: D-Ribulose 5-phosphate => L-3,4-Dihydroxybutan-2-one 4-phosphate. D-Ribulose 5-phosphate <=> L-3,4-Dihydroxybutan-2-one 4-phosphate + Formate (R07281, EC 4.1.99.12). Catalysed by 3,4-dihydroxy 2-butanone 4-phosphate synthase / GTP cyclohydrolase II: ribB.
6) 5-Amino-6-(1-D-ribitylamino)uracil + L-3,4-Dihydroxybutan-2-one 4-phosphate => 6,7-Dimethyl-8-(D-ribityl)lumazine. 5-Amino-6-(1-D-ribitylamino)uracil + L-3,4-Dihydroxybutan-2-one 4-phosphate <=> 6,7-Dimethyl-8-(D-ribityl)lumazine + 2 H2O + Orthophosphate (R04457, EC 2.5.1.78). Catalysed by 6,7-dimethyl-8-ribityllumazine synthase: ribH (CH70_15).
7) 6,7-Dimethyl-8-(D-ribityl)lumazine => Riboflavin. 2 6,7-Dimethyl-8-(D-ribityl)lumazine <=> Riboflavin + 5-Amino-6-(1-D-ribitylamino)uracil (R00066, EC 2.5.1.9). Catalysed by riboflavin synthase: ribE (CH70_13).
8) Riboflavin => FMN. ATP + Riboflavin <=> ADP + FMN (R00549, EC 2.7.1.26). Catalysed by riboflavin kinase / FMN adenylyltransferase: ribF (CH70_1635).
9) FMN => FAD. ATP + FMN <=> Diphosphate + FAD (R00161, EC 2.7.7.2). Catalysed by riboflavin kinase / FMN adenylyltransferase: ribF.

Reaction sequence 10 (genes listed for only part of it):
1) Chorismate <=> 4-Hydroxybenzoate. 4-Hydroxybenzoate + Pyruvate <=> Chorismate (R01302, EC 4.1.3.40). Catalysed by chorismate lyase: CH70_1691.
2) 4-Hydroxybenzoate + all-trans-Polyprenyl diphosphate => 4-Hydroxy-3-polyprenylbenzoate. all-trans-Polyprenyl diphosphate + 4-Hydroxybenzoate <=> 4-Hydroxy-3-polyprenylbenzoate + Diphosphate (R05000, EC 2.5.1.39). Catalysed by 4-hydroxybenzoate polyprenyltransferase: ubiA (CH70_1692).
3) 4-Hydroxy-3-polyprenylbenzoate => 2-Polyprenylphenol. Reaction R04985. No gene is listed for this step.
4) 2-Polyprenylphenol => 2-Polyprenyl-6-hydroxyphenol. 2-Polyprenylphenol + NADPH + H+ + Oxygen <=> 2-Polyprenyl-6-hydroxyphenol + NADP+ + H2O (R08768, EC 1.14.13.240). Catalysed by 2-polyprenylphenol 6-hydroxylase: CH70_692.
5) 2-Polyprenyl-6-hydroxyphenol => 2-Polyprenyl-6-methoxyphenol. 2-Polyprenyl-6-hydroxyphenol + S-Adenosyl-L-methionine <=> 2-Polyprenyl-6-methoxyphenol + S-Adenosyl-L-homocysteine (R08769, EC 2.1.1.222). Catalysed by 2-polyprenyl-6-hydroxyphenyl methylase / 3-demethylubiquinone-9 3-methyltransferase: ubiG (CH70_1758).
6) 2-Polyprenyl-6-methoxyphenol => 2-Methoxy-6-all-trans-polyprenyl-1,4-benzoquinol. 2-Polyprenyl-6-methoxyphenol + Oxygen <=> 2-Methoxy-6-all-trans-polyprenyl-1,4-benzoquinol + H2O (R12658, EC 1.14.13.-). Catalysed by 2-octaprenyl-6-methoxyphenol hydroxylase: CH70_691.
7) 2-Methoxy-6-all-trans-polyprenyl-1,4-benzoquinol => 5-Methoxy-2-methyl-3-(all-trans-polyprenyl)benzene-1,4-diol. S-Adenosyl-L-methionine + 2-Methoxy-6-all-trans-polyprenyl-1,4-benzoquinol <=> S-Adenosyl-L-homocysteine + 5-Methoxy-2-methyl-3-(all-trans-polyprenyl)benzene-1,4-diol (R09737, EC 2.1.1.201). Catalysed by demethylmenaquinone methyltransferase / 2-methoxy-6-polyprenyl-1,4-benzoquinol methylase: CH70_1614.
8) 5-Methoxy-2-methyl-3-(all-trans-polyprenyl)benzene-1,4-diol => 3-Demethylubiquinol. 5-Methoxy-2-methyl-3-(all-trans-polyprenyl)benzene-1,4-diol + Reduced acceptor + Oxygen <=> 3-Demethylubiquinol + Acceptor + H2O (R12067, EC 1.14.99.60). Catalysed by 3-demethoxyubiquinol 3-hydroxylase: CH70_970.
9) 3-Demethylubiquinol => Ubiquinol. S-Adenosyl-L-methionine + 3-Demethylubiquinol <=> S-Adenosyl-L-homocysteine + Ubiquinol (R12657, EC 2.1.1.64). Catalysed by 2-polyprenyl-6-hydroxyphenyl methylase / 3-demethylubiquinone-9 3-methyltransferase: ubiG.

Reaction sequence 11 (genes listed for only part of it):
1) GTP => 2,5-Diamino-6-(5-phospho-D-ribosylamino)pyrimidin-4(3H)-one. Reaction R00425 (ribB), as in step 1 of reaction sequence 9.
2) 2,5-Diamino-6-(5-phospho-D-ribosylamino)pyrimidin-4(3H)-one => Dihydroneopterin phosphate. Reaction R11072. No gene is listed for this step.
3) Dihydroneopterin phosphate => 7,8-Dihydroneopterin. Reaction R04621. No gene is listed for this step.
4) 7,8-Dihydroneopterin => 6-(Hydroxymethyl)-7,8-dihydropterin. 7,8-Dihydroneopterin <=> Glycolaldehyde + 6-(Hydroxymethyl)-7,8-dihydropterin (R03504, EC 4.1.2.25). Catalysed by 7,8-dihydroneopterin aldolase/epimerase/oxygenase: CH70_1202.
5) 6-(Hydroxymethyl)-7,8-dihydropterin => 6-Hydroxymethyl-7,8-dihydropterin diphosphate. ATP + 6-(Hydroxymethyl)-7,8-dihydropterin <=> AMP + 6-Hydroxymethyl-7,8-dihydropterin diphosphate (R03503, EC 2.7.6.3). Catalysed by 2-amino-4-hydroxy-6-hydroxymethyldihydropteridine diphosphokinase / dihydropteroate synthase: folK (CH70_1203).
6) From the product of step 4: 6-(Hydroxymethyl)-7,8-dihydropterin => Dihydropteroate. 6-(Hydroxymethyl)-7,8-dihydropterin + 4-Aminobenzoate <=> Dihydropteroate + H2O (R03066, EC 2.5.1.15). Catalysed by 2-amino-4-hydroxy-6-hydroxymethyldihydropteridine diphosphokinase / dihydropteroate synthase: folK.
7) From the product of step 5: 6-Hydroxymethyl-7,8-dihydropterin diphosphate => Dihydropteroate. 6-Hydroxymethyl-7,8-dihydropterin diphosphate + 4-Aminobenzoate <=> Diphosphate + Dihydropteroate (R03067, EC 2.5.1.15). Catalysed by 2-amino-4-hydroxy-6-hydroxymethyldihydropteridine diphosphokinase / dihydropteroate synthase: folK.
8) Dihydropteroate => Dihydrofolate. ATP + Dihydropteroate + L-Glutamate <=> ADP + Orthophosphate + Dihydrofolate (R02237, EC 6.3.2.12, 6.3.2.17). Catalysed by dihydrofolate synthase / folylpolyglutamate synthase: folC (CH70_1811).
9) Dihydrofolate <=> Tetrahydrofolate. Tetrahydrofolate + NAD+ <=> Dihydrofolate + NADH + H+ (R00936, EC 1.5.1.3). Catalysed by dihydrofolate reductase: dfrA (CH70_1860). Alternatively: Tetrahydrofolate + NADP+ <=> Dihydrofolate + NADPH + H+ (R00939, EC 1.5.1.3). Catalysed by dihydrofolate reductase: dfrA.

Reaction sequence 12:
1) L-Glutamine => Carbamoyl phosphate. 2 ATP + L-Glutamine + HCO3- + H2O <=> 2 ADP + Orthophosphate + L-Glutamate + Carbamoyl phosphate (R00575, EC 6.3.5.5). Catalysed by carbamoyl-phosphate synthase large subunit: carB (CH70_92); carbamoyl-phosphate synthase small subunit: carA (CH70_91).
2) Carbamoyl phosphate => N-Carbamoyl-L-aspartate. Carbamoyl phosphate + L-Aspartate <=> Orthophosphate + N-Carbamoyl-L-aspartate (R01397, EC 2.1.3.2). Catalysed by aspartate carbamoyltransferase catalytic subunit: pyrB (CH70_93).
3) N-Carbamoyl-L-aspartate => (S)-Dihydroorotate. (S)-Dihydroorotate + H2O <=> N-Carbamoyl-L-aspartate (R01993, EC 3.5.2.3). Catalysed by dihydroorotase: pyrC (CH70_88).
4) (S)-Dihydroorotate => Orotate. (S)-Dihydroorotate + Quinone <=> Orotate + Hydroquinone (R01868, EC 1.3.5.2). Catalysed by dihydroorotate dehydrogenase: CH70_76.
5) Orotate + 5-Phospho-alpha-D-ribose 1-diphosphate => Orotidine 5'-phosphate. Orotidine 5'-phosphate + Diphosphate <=> Orotate + 5-Phospho-alpha-D-ribose 1-diphosphate (R01870, EC 2.4.2.10). Catalysed by orotate phosphoribosyltransferase: pyrE (CH70_1530).
6) Orotidine 5'-phosphate => UMP. Orotidine 5'-phosphate <=> UMP + CO2 (R00965, EC 4.1.1.23). Catalysed by orotidine-5'-phosphate decarboxylase: pyrF (CH70_77).

Reaction sequence 13 (genes listed for only part of it):
1) L-Aspartate => Iminoaspartate. L-Aspartate + Oxygen <=> Iminoaspartate + Hydrogen peroxide (R00481, EC 1.4.3.16). Catalysed by L-aspartate oxidase: nadB (CH70_1353).
2) Iminoaspartate => Quinolinate. Quinolinate + 2 H2O + Orthophosphate <=> Iminoaspartate + Glycerone phosphate (R04292, EC 2.5.1.72). Catalysed by quinolinate synthase: nadA (CH70_1355).
3) Quinolinate => Nicotinate D-ribonucleotide. Nicotinate D-ribonucleotide + Diphosphate + CO2 <=> Quinolinate + 5-Phospho-alpha-D-ribose 1-diphosphate (R03348, EC 2.4.2.19). Catalysed by nicotinate-nucleotide pyrophosphorylase (carboxylating): nadC (CH70_1354).
4) Nicotinate D-ribonucleotide => Deamino-NAD+. Reaction R03005. No gene is listed for this step.
5) Deamino-NAD+ => NAD+. ATP + Deamino-NAD+ + Ammonia <=> AMP + Diphosphate + NAD+ (R00189, EC 6.3.1.5). Catalysed by NAD+ synthase: nadE (CH70_647).

Reaction sequence 14 (genes listed for only part of it):
1) L-Valine <=> 3-Methyl-2-oxobutanoic acid. L-Valine + 2-Oxoglutarate <=> 3-Methyl-2-oxobutanoic acid + L-Glutamate (R01214, EC 2.6.1.42). Catalysed by branched-chain amino acid aminotransferase: ilvE (CH70_67).
2) 3-Methyl-2-oxobutanoic acid => 2-Dehydropantoate. 5,10-Methylenetetrahydrofolate + 3-Methyl-2-oxobutanoic acid + H2O <=> Tetrahydrofolate + 2-Dehydropantoate (R01226, EC 2.1.2.11). Catalysed by 3-methyl-2-oxobutanoate hydroxymethyltransferase: panB (CH70_591).
3) 2-Dehydropantoate => (R)-Pantoate. Reaction R02472. No gene is listed for this step.
4) New starting compound: L-Aspartate => beta-Alanine. L-Aspartate <=> beta-Alanine + CO2 (R00489, EC 4.1.1.11). Catalysed by aspartate 1-decarboxylase: panD (CH70_589).
5) (R)-Pantoate + beta-Alanine => Pantothenate. ATP + (R)-Pantoate + beta-Alanine <=> AMP + Diphosphate + Pantothenate (R02473, EC 6.3.2.1). Catalysed by pantoate--beta-alanine ligase: panC (CH70_590).

Reaction sequence 15 (genes listed for only part of it):
1) Tetrahydrofolate => 5,10-Methylenetetrahydrofolate. 5,10-Methylenetetrahydrofolate + Glycine + H2O <=> Tetrahydrofolate + L-Serine (R00945, EC 2.1.2.1). Catalysed by glycine hydroxymethyltransferase: CH70_669.
2) 5,10-Methylenetetrahydrofolate <=> 5,10-Methenyltetrahydrofolate. 5,10-Methylenetetrahydrofolate + NADP+ <=> 5,10-Methenyltetrahydrofolate + NADPH (R01220, EC 1.5.1.5). Catalysed by methylenetetrahydrofolate dehydrogenase (NADP+) / methenyltetrahydrofolate cyclohydrolase: folD (CH70_1660).
3) 5,10-Methenyltetrahydrofolate <=> 10-Formyltetrahydrofolate. 5,10-Methenyltetrahydrofolate + H2O <=> 10-Formyltetrahydrofolate + H+ (R01655, EC 3.5.4.9). Catalysed by methylenetetrahydrofolate dehydrogenase (NADP+) / methenyltetrahydrofolate cyclohydrolase: folD.
4) 10-Formyltetrahydrofolate => Tetrahydrofolate. Reaction R00943. No gene is listed for this step.

Further reactions:
Demethylmenaquinol => Menaquinol. Demethylmenaquinol + S-Adenosyl-L-methionine <=> Menaquinol + S-Adenosyl-L-homocysteine (R09736, EC 2.1.1.163). Catalysed by demethylmenaquinone methyltransferase / 2-methoxy-6-polyprenyl-1,4-benzoquinol methylase: CH70_1614.
Coproporphyrin III => Fe-coproporphyrin III. Fe-coproporphyrin III + 2 H+ <=> Coproporphyrin III + Fe2+ (R11329, EC 4.99.1.9). Catalysed by protoporphyrin/coproporphyrin ferrochelatase: hemH.
D-Fructose 6-phosphate => D-Mannose 6-phosphate. D-Mannose 6-phosphate <=> D-Fructose 6-phosphate (R00772, EC 5.3.1.8). Catalysed by mannose-6-phosphate isomerase: CH70_1669.
D-Glucose 1-phosphate => UDP-glucose. UTP + D-Glucose 1-phosphate <=> Diphosphate + UDP-glucose (R00289, EC 2.7.7.9). Catalysed by UTP--glucose-1-phosphate uridylyltransferase: galU (CH70_1319).
UDP-glucose => UDP-glucuronate. UDP-glucose + H2O + 2 NAD+ <=> UDP-glucuronate + 2 NADH + 2 H+ (R00286, EC 1.1.1.22). Catalysed by UDPglucose 6-dehydrogenase: CH70_710.
2-Oxo-3-hydroxy-4-phosphobutanoate <=> O-Phospho-4-hydroxy-L-threonine. O-Phospho-4-hydroxy-L-threonine + 2-Oxoglutarate <=> 2-Oxo-3-hydroxy-4-phosphobutanoate + L-Glutamate (R05085, EC 2.6.1.52). Catalysed by phosphoserine aminotransferase: CH70_1049, CH70_994.
Thiamine => Thiamin diphosphate. ATP + Thiamine <=> AMP + Thiamin diphosphate (R00619, EC 2.7.6.2). Catalysed by thiamine pyrophosphokinase: CH70_1386.
6-Amino-6-deoxyfutalosine => Dehypoxanthine futalosine. 6-Amino-6-deoxyfutalosine + H2O <=> Dehypoxanthine futalosine + Adenine (R10668, EC 3.2.2.30). Catalysed by adenosylhomocysteine/aminodeoxyfutalosine nucleosidase: mtnN (CH70_1569).
8-Amino-7-(carboxyamino)nonanoate => Dethiobiotin. 8-Amino-7-(carboxyamino)nonanoate + ATP <=> Dethiobiotin + ADP + Orthophosphate (R12934, EC 6.3.3.3). Catalysed by dethiobiotin synthetase: bioD.
Fe-coproporphyrin III => Heme. Fe-coproporphyrin III + 2 S-Adenosyl-L-methionine <=> Heme + 2 CO2 + 2 5'-Deoxyadenosine + 2 L-Methionine (R12002, EC 1.3.98.6). Catalysed by AdoMet-dependent heme synthase: CH70_1281.
D-Ribose 5-phosphate + D-Glyceraldehyde 3-phosphate + L-Glutamine => Pyridoxal phosphate. D-Ribose 5-phosphate + D-Glyceraldehyde 3-phosphate + L-Glutamine <=> Pyridoxal phosphate + L-Glutamate + 3 H2O + Orthophosphate (R10089, EC 4.3.3.6). Catalysed by pyridoxal 5'-phosphate synthase pdxS subunit: CH70_1457; pyridoxal 5'-phosphate synthase pdxT subunit: pdxT (CH70_1456).
Chorismate => 4-Amino-4-deoxychorismate. Chorismate + L-Glutamine <=> 4-Amino-4-deoxychorismate + L-Glutamate (R01716, EC 2.6.1.85). Catalysed by para-aminobenzoate synthetase / 4-amino-4-deoxychorismate lyase: CH70_1200.
4-Amino-4-deoxychorismate => 4-Aminobenzoate. 4-Amino-4-deoxychorismate <=> 4-Aminobenzoate + Pyruvate (R05553, EC 4.1.3.38). Catalysed by para-aminobenzoate synthetase / 4-amino-4-deoxychorismate lyase: CH70_1200.
Phylloquinone => Phylloquinol. Phylloquinone + NADH + H+ <=> Phylloquinol + NAD+ (R03816, EC 1.6.5.2). Catalysed by NAD(P)H dehydrogenase (quinone): wrbA (CH70_1905), CH70_645.
Heme => Heme O. Heme + H2O + trans,trans-Farnesyl diphosphate <=> Heme O + Diphosphate (R07411, EC 2.5.1.141). Catalysed by heme o synthase: cyoE (CH70_1888).
GTP => 7,8-Dihydroneopterin 3'-triphosphate. GTP + H2O <=> 7,8-Dihydroneopterin 3'-triphosphate + Formate (R00424, EC 3.5.4.16). Catalysed by GTP cyclohydrolase IA: CH70_1192.
Menaquinone => Menaquinol. Menaquinone + H+ + NADH <=> Menaquinol + NAD+ (R02964, EC 1.6.5.2). Catalysed by NAD(P)H dehydrogenase (quinone): wrbA, CH70_645.
NAD+ => NADP+. ATP + NAD+ <=> ADP + NADP+ (R00104, EC 2.7.1.23). Catalysed by NAD+ kinase: CH70_540.
Dihydrofolate <=> Folate. Dihydrofolate + NAD+ <=> Folate + NADH + H+ (R02235, EC 1.5.1.3). Catalysed by dihydrofolate reductase: dfrA.
Folate => Tetrahydrofolate. Tetrahydrofolate + 2 NAD+ <=> Folate + 2 NADH + 2 H+ (R00937, EC 1.5.1.3). Catalysed by dihydrofolate reductase: dfrA.
Tetrahydrofolate <=> THF-L-glutamate. ATP + Tetrahydrofolate + L-Glutamate <=> ADP + Orthophosphate + THF-L-glutamate (R00942, EC 6.3.2.17). Catalysed by dihydrofolate synthase / folylpolyglutamate synthase: folC.
Folate => Tetrahydrofolate. Tetrahydrofolate + 2 NADP+ <=> Folate + 2 NADPH + 2 H+ (R00940, EC 1.5.1.3). Catalysed by dihydrofolate reductase: dfrA.
Dihydrofolate <=> Folate. Dihydrofolate + NADP+ <=> Folate + NADPH + H+ (R02236, EC 1.5.1.3). Catalysed by dihydrofolate reductase: dfrA.
Enzyme N6-(dihydrolipoyl)lysine <=> Enzyme N6-(lipoyl)lysine. Enzyme N6-(dihydrolipoyl)lysine + NAD+ <=> Enzyme N6-(lipoyl)lysine + NADH + H+ (R07618, EC 1.8.1.4). Catalysed by dihydrolipoyl dehydrogenase: lpdA (CH70_442).
Pyridoxal <=> Pyridoxal phosphate. ATP + Pyridoxal <=> ADP + Pyridoxal phosphate (R00174, EC 2.7.1.35). Catalysed by pyridoxine kinase: CH70_1885.
L-Methionine => S-Adenosyl-L-methionine. Orthophosphate + Diphosphate + S-Adenosyl-L-methionine <=> ATP + L-Methionine + H2O (R00177, EC 2.5.1.6). Catalysed by S-adenosylmethionine synthetase: metK (CH70_351).
Pyridoxine <=> Pyridoxine phosphate. ATP + Pyridoxine <=> ADP + Pyridoxine phosphate (R01909, EC 2.7.1.35). Catalysed by pyridoxine kinase: CH70_1885.
L-Cysteine => [Enzyme]-S-sulfanylcysteine. [Enzyme]-cysteine + L-Cysteine <=> [Enzyme]-S-sulfanylcysteine + L-Alanine (R07460, EC 2.8.1.7). Catalysed by cysteine desulfurase: CH70_683.
Octanoic acid => [Lipoyl-carrier protein E2]-N6-octanoyl-L-lysine. ATP + Octanoic acid + Lipoyl-carrier protein E2 <=> [Lipoyl-carrier protein E2]-N6-octanoyl-L-lysine + AMP + Diphosphate (R12429, EC 6.3.1.20). Catalysed by lipoate---protein ligase: CH70_952.
7,8-Dihydrobiopterin => Tetrahydrobiopterin. Tetrahydrobiopterin + NADP+ <=> 7,8-Dihydrobiopterin + NADPH + H+ (R11765, EC 1.5.1.3). Catalysed by dihydrofolate reductase: dfrA.
THF-polyglutamate <=> THF-polyglutamate. ATP + THF-polyglutamate(n) + L-Glutamate <=> ADP + Orthophosphate + THF-polyglutamate(n+1) (R04241, EC 6.3.2.17). Catalysed by dihydrofolate synthase / folylpolyglutamate synthase: folC.

The pathway described above: Biosynthesis of cofactors - Francisella tularensis subsp. novicida DPG 3A-IS
KEGG pathway fty01240
Class: Pathway map

Modules complete in this genome:
Adenine ribonucleotide biosynthesis, IMP => ADP,ATP (M00049)
Pyrimidine ribonucleotide biosynthesis, UMP => UDP/UTP,CDP/CTP (M00052)
Glutathione biosynthesis, glutamate => glutathione (M00118)
Coenzyme A biosynthesis, pantothenate => CoA (M00120)
Biotin biosynthesis, pimeloyl-ACP/CoA => biotin (M00123)
Pimeloyl-ACP biosynthesis, BioC-BioH pathway, malonyl-ACP => pimeloyl-ACP (M00572)
Lipoic acid biosynthesis, plants and bacteria, octanoyl-ACP => dihydrolipoyl-E2/H (M00881)
Pyridoxal phosphate biosynthesis, R5P + glyceraldehyde-3P + glutamine => pyridoxal-P (M00916)
